One subsystem of EMBL GEMs Veillonella montpellierensis DSM 17217, a genome-scale metabolic model of Veillonella montpellierensis DSM 17217: 16 reactions and 9 genes.
The model file names no subsystems; reactions are grouped by the subsystem or pathway that their identifiers have in BiGG, VMH, KEGG or MetaCyc, so a group may be only a fragment of its pathway.

1. Adenosylhomocysteinase, EC 3.3.1.1
   S-Adenosyl-L-homocysteine + H2O <=> Adenosine + L-Homocysteine  (cytosol)
   Genes: WP_028257310.1

2. Methionine synthase, EC 2.1.1.13
   5-Methyltetrahydrofolate + L-Homocysteine => H+ + L-Methionine + 5,6,7,8-Tetrahydrofolate  (cytosol)
   Genes: WP_028257883.1 or WP_028257884.1

3. Methionine adenosyltransferase, EC 2.5.1.6
   ATP + H2O + L-Methionine => S-Adenosyl-L-methionine + Phosphate + Diphosphate  (cytosol)
   Genes: WP_028257683.1

4. Methionine g lyase, EC 4.4.1.11
   H2O + L-Methionine => 2-Oxobutanoate + Ammonium + Methanethiol  (cytosol)
   Genes: WP_028257658.1

5. Methionine oxidation (spontaneous)
   Hydrogen peroxide + L-Methionine => H2O + L-Methionine Sulfoxide  (cytosol)
   Genes: none (spontaneous)

6. L-methionine-S-oxide reductase, EC 1.8.4.14
   L-Methionine Sulfoxide + Reduced thioredoxin => H2O + L-Methionine + Oxidized thioredoxin  (cytosol)
   Genes: WP_071838021.1

7. Methionine oxidation 2 (spontaneous)
   Hydrogen peroxide + L-Methionine => H2O + L-methionine-R-sulfoxide  (cytosol)
   Genes: none (spontaneous)

8. L-methionine-R-sulfoxide reductase, EC 1.8.4.14
   L-methionine-R-sulfoxide + Reduced thioredoxin => H2O + L-Methionine + Oxidized thioredoxin  (cytosol)
   Genes: WP_071838021.1

9. Homoserine O trans acetylase, EC 2.3.1.31
   Acetyl-CoA + L-Homoserine <=> CoA + O Acetyl L homoserine  (cytosol)
   Genes: WP_028257617.1

10. O acetylhomoserine  thiol  lyase, EC 2.5.1.49
   Hydrogen sulfide + O Acetyl L homoserine => Acetate + H+ + L-Homocysteine  (cytosol)
   Genes: WP_028257617.1 or WP_028258065.1

11. Metb1, EC 2.5.1.48
   L-Cysteine + O Acetyl L homoserine => Acetate + L-Cystathionine + H+  (cytosol)
   Genes: WP_028258065.1

12. Cystathionine g lyase, EC 4.4.1.1
   L-Cystathionine + H2O => 2-Oxobutanoate + L-Cysteine + Ammonium  (cytosol)
   Genes: WP_028257658.1

13. O-succinylhomoserine lyase (L-cysteine), EC 2.5.1.48
   L-Cysteine + O-Succinyl-L-homoserine => L-Cystathionine + H+ + Succinate  (cytosol)
   Genes: WP_028258065.1

14. Homoserine O-succinyltransferase, EC 2.3.1.46
   L-Homoserine + Succinyl-CoA => CoA + O-Succinyl-L-homoserine  (cytosol)
   Genes: WP_028257616.1

15. O-succinylhomoserine lyase (H2S), EC 2.5.1.48
   Hydrogen sulfide + O-Succinyl-L-homoserine => H+ + L-Homocysteine + Succinate  (cytosol)
   Genes: WP_028257617.1 or WP_028258065.1

16. O succinylhomoserine lyase  elimination   reversible, EC 4.2.99.9
   H2O + O-Succinyl-L-homoserine => 2-Oxobutanoate + H+ + Ammonium + Succinate  (cytosol)
   Genes: WP_028258065.1

Subsystem: Methionine Metabolism